Cardiolipin Biosynthesis CL(22:5(7Z,10Z,13Z,16Z,19Z)/14:0/22:5(4Z,7Z,10Z,13Z,16Z)/14:0) (SMP0673741)

Organism: Rattus norvegicus
Category: Metabolite Pathway / Metabolic

Description
Cardiolipin (CL) is an important component of the inner mitochondrial membrane where it constitutes about 20% of the total lipid composition. It is essential for the optimal function of numerous enzymes that are involved in mitochondrial energy metabolism (Wikipedia). Cardiolipin biosynthesis occurs mainly in the mitochondria, but there also exists an alternative synthesis route for CDP-diacylglycerol that takes place in the endoplasmic reticulum. This second route may supplement this pathway. All membrane-localized enzymes are coloured dark green in the image. First, dihydroxyacetone phosphate (or glycerone phosphate) from glycolysis is used by the cytosolic enzyme glycerol-3-phosphate dehydrogenase [NAD(+)] to synthesize sn-glycerol 3-phosphate. Second, the mitochondrial outer membrane enzyme glycerol-3-phosphate acyltransferase esterifies an acyl-group to the sn-1 position of sn-glycerol 3-phosphate to form 1-acyl-sn-glycerol 3-phosphate (lysophosphatidic acid or LPA). Third, the enzyme 1-acyl-sn-glycerol-3-phosphate acyltransferase converts LPA into phosphatidic acid (PA or 1,2-diacyl-sn-glycerol 3-phosphate) by esterifying an acyl-group to the sn-2 position of the glycerol backbone. PA is then transferred to the inner mitochondrial membrane to continue cardiolipin synthesis. Fourth, magnesium-dependent phosphatidate cytidylyltransferase catalyzes the conversion of PA into CDP-diacylglycerol. Fifth, CDP-diacylglycerol--glycerol-3-phosphate 3-phosphatidyltransferase synthesizes phosphatidylglycerophosphate (PGP). Sixth, phosphatidylglycerophosphatase and protein-tyrosine phosphatase dephosphorylates PGP to form phosphatidylglycerol (PG). Last, cardiolipin synthase catalyzes the synthesis of cardiolipin by transferring a phosphatidyl group from a second CDP-diacylglycerol to PG. It requires a divalent metal cation cofactor.

References
PMID 15057822, PMID 22673903, PMID 15489334, PMID 15632090